One subsystem of filtered-Reactions.tbl (DriesClose/Validation-PaRMMoSaHN), a genome-scale metabolic model of an organism or community that the file does not name: 21 reactions and 3 genes.

reaction | equation | compartment | EC | gene rule | PMID
ATP:2'-deoxy-5-hydroxymethylcytidine-5'-diphosphate phosphotransferase | ATP + 2'-Deoxy-5-hydroxymethylcytidine-5'-diphosphate <=> ADP + 2'-Deoxy-5-hydroxymethylcytidine-5'-triphosphate | cytosol | 2.7.4.6 | OCPOBL_24870 | -
ATP:UDP phosphotransferase | ATP + UDP <=> ADP + UTP | cytosol | 2.7.4.6 | OCPOBL_24870 | -
Anaerobic Uridine desoxribonucleotide-triphosphate reductase | H+ + Formate + UTP => CO2 + H2O + dUTP | cytosol | 1.1.98.6 | OCPOBL_14595 | -
ATP:dUDP phosphotransferase | ATP + dUDP <=> ADP + dUTP | cytosol | 2.7.4.6 | OCPOBL_24870 | -
ATP:GDP phosphotransferase | ATP + GDP <=> ADP + GTP | cytosol | 2.7.4.6 | OCPOBL_24870 | -
ATP:nucleoside-diphosphate phosphotransferase | ATP + NDP <=> ADP + NTP | cytosol | 2.7.4.6 | OCPOBL_24870 | -
ATP:CDP phosphotransferase | ATP + CDP <=> ADP + CTP | cytosol | 2.7.4.6 | OCPOBL_24870 | -
Anaerobic Cytosine desoxribonucleotide-triphosphate reductase | H+ + Formate + CTP => CO2 + H2O + dCTP | cytosol | 1.1.98.6 | OCPOBL_14595 | -
ATP:dCDP phosphotransferase | ATP + dCDP <=> ADP + dCTP | cytosol | 2.7.4.6 | OCPOBL_24870 | -
ATP:IDP phosphotransferase | ATP + IDP <=> ADP + ITP | cytosol | 2.7.4.6 | OCPOBL_24870 | -
ATP:dTDP phosphotransferase | ATP + dTDP <=> ADP + TTP | cytosol | 2.7.4.6 | OCPOBL_24870 | -
ATP:dIDP phosphotransferase | ATP + dIDP <=> ADP + dITP | cytosol | 2.7.4.6 | OCPOBL_24870 | -
Anaerobic Adenosine desoxribonucleotide-triphosphate reductase | H+ + ATP + Formate => CO2 + H2O + dATP | cytosol | 1.1.98.6 | OCPOBL_14595 | -
ATP:dADP phosphotransferase | ATP + dADP <=> ADP + dATP | cytosol | 2.7.4.6 | OCPOBL_24870 | -
Anaerobic Guanine desoxribonucleotide-triphosphate reductase | H+ + Formate + GTP => CO2 + H2O + dGTP | cytosol | 1.1.98.6 | OCPOBL_14595 | -
ATP:dGDP phosphotransferase | ATP + dGDP <=> ADP + dGTP | cytosol | 2.7.4.6 | OCPOBL_24870 | -
2'-Deoxyadenosine 5'-diphosphate:oxidized-thioredoxin 2'-oxidoreductase | ADP + trdrd => H2O + dADP + trdox | cytosol | 1.17.4.1 | OCPOBL_02510 | -
2'-Deoxyribonucleoside diphosphate:oxidized-thioredoxin 2'-oxidoreductase | H2O + trdox + 2'-Deoxyribonucleoside diphosphate <=> trdrd + Ribonucleoside diphosphate | cytosol | 1.17.4.1 | OCPOBL_02510 | -
2'-Deoxyguanosine 5'-diphosphate:oxidized-thioredoxin 2'-oxidoreductase | GDP + trdrd => H2O + dGDP + trdox | cytosol | 1.17.4.1 | OCPOBL_02510 | -
2'-Deoxyuridine 5'-diphosphate:oxidized-thioredoxin 2'-oxidoreductase | UDP + trdrd => H2O + dUDP + trdox | cytosol | 1.17.4.1 | OCPOBL_02510 | -
2'-Deoxycytidine diphosphate:oxidized-thioredoxin 2'-oxidoreductase | CDP + trdrd => H2O + dCDP + trdox | cytosol | 1.17.4.1 | OCPOBL_02510 | -

Subsystem: guanosine deoxyribonucleotides de novo biosynthesis II